# Cardiolipin Biosynthesis CL(8:0/11:0/18:0/23:0) (SMP0304690)

Organism: Mus musculus
Category: Metabolite Pathway / Metabolic

## Description
Cardiolipin (CL) is an important component of the inner mitochondrial membrane where it constitutes about 20% of the total lipid composition. It is essential for the optimal function of numerous enzymes that are involved in mitochondrial energy metabolism (Wikipedia). Cardiolipin biosynthesis occurs mainly in the mitochondria, but there also exists an alternative synthesis route for CDP-diacylglycerol that takes place in the endoplasmic reticulum. This second route may supplement this pathway. All membrane-localized enzymes are coloured dark green in the image. First, dihydroxyacetone phosphate (or glycerone phosphate) from glycolysis is used by the cytosolic enzyme glycerol-3-phosphate dehydrogenase [NAD(+)] to synthesize sn-glycerol 3-phosphate. Second, the mitochondrial outer membrane enzyme glycerol-3-phosphate acyltransferase esterifies an acyl-group to the sn-1 position of sn-glycerol 3-phosphate to form 1-acyl-sn-glycerol 3-phosphate (lysophosphatidic acid or LPA). Third, the enzyme 1-acyl-sn-glycerol-3-phosphate acyltransferase converts LPA into phosphatidic acid (PA or 1,2-diacyl-sn-glycerol 3-phosphate) by esterifying an acyl-group to the sn-2 position of the glycerol backbone. PA is then transferred to the inner mitochondrial membrane to continue cardiolipin synthesis. Fourth, magnesium-dependent phosphatidate cytidylyltransferase catalyzes the conversion of PA into CDP-diacylglycerol. Fifth, CDP-diacylglycerol--glycerol-3-phosphate 3-phosphatidyltransferase synthesizes phosphatidylglycerophosphate (PGP). Sixth, phosphatidylglycerophosphatase and protein-tyrosine phosphatase dephosphorylates PGP to form phosphatidylglycerol (PG). Last, cardiolipin synthase catalyzes the synthesis of cardiolipin by transferring a phosphatidyl group from a second CDP-diacylglycerol to PG. It requires a divalent metal cation cofactor.

## References
PMID 3027100, PMID 3755721, PMID 3015943, PMID 1721057, PMID 16682971, PMID 16141072